One subsystem of Prokaryote_Universal (emmamglass/reconstructor), a genome-scale metabolic model of an organism or community that the file does not name: 4778 reactions (part 4 of 19).
The model file names no subsystems; reactions are grouped by the subsystem or pathway that their identifiers have in BiGG, VMH, KEGG or MetaCyc, so a group may be only a fragment of its pathway.

832. copper uptake
   Cu2+ [extracellular] <-> Cu2+ [cytosol]

833. Copper-Transporting Atpase, EC 3.6.3.-, 3.6.3.4, 3.A.3.-.-
   H2O [extracellular] + ATP [cytosol] + Cu2+ [extracellular] <-> ADP [cytosol] + Phosphate [cytosol] + Cu2+ [cytosol] + H+ [cytosol]

834. Trans-Rxn0-207.Cp, EC 3.6.3.-, 3.6.3.4, 3.A.3.-.-
   H2O [extracellular] + ATP [cytosol] + Cu2+ [extracellular] <-> ADP [cytosol] + Phosphate [cytosol] + Cu2+ [cytosol] + H+ [cytosol]

835. copper (Cu+2) transport via diffusion (extracellular to periplasm)
   Cu2+ [extracellular] <-> Cu2+ [cytosol]

836. copper transport in via permease (no H+)
   Cu2+ [extracellular] <-> Cu2+ [cytosol]

837. copper transport out via proton antiport
   Cu2+ [extracellular] + H+ [extracellular] <-> Cu2+ [cytosol] + H+ [cytosol]

838. Copper transport via ABC system
   H2O [extracellular] + ATP [cytosol] + Cu2+ [extracellular] <-> ADP [cytosol] + Phosphate [cytosol] + Cu2+ [cytosol] + H+ [cytosol]

839. 3.6.3.4-RXN.cd, EC 3.6.3.-, 3.A.3.-.-
   H2O [extracellular] + ATP [cytosol] + Cu2+ [extracellular] <-> ADP [cytosol] + Phosphate [cytosol] + Cu2+ [cytosol] + H+ [cytosol]

840. 3.6.3.4-RXN.cd, EC 3.6.3.-, 3.A.3.-.-
   H2O [extracellular] + ATP [cytosol] + Cu2+ [extracellular] <-> ADP [cytosol] + Phosphate [cytosol] + Cu2+ [cytosol] + H+ [cytosol]

841. Trans-Rxnbwi-115525.Ce.Maizeexp.Cu+2_Cu+2
   Cu2+ [extracellular] + H+ [extracellular] <-> Cu2+ [cytosol] + H+ [cytosol]

842. RXN0-14.cd
   Cu2+ [extracellular] <-> Cu2+ [cytosol]

843. TRANS-RXN-178.ce
   H2O [extracellular] + ATP [cytosol] + Cu2+ [extracellular] <-> ADP [cytosol] + Phosphate [cytosol] + Cu2+ [cytosol] + H+ [cytosol]

844. 3.6.3.4-RXN.cd, EC 3.6.3.-, 3.A.3.-.-
   H2O [extracellular] + ATP [cytosol] + Cu2+ [extracellular] <-> ADP [cytosol] + Phosphate [cytosol] + Cu2+ [cytosol] + H+ [cytosol]

845. rxn47783_c, EC 7.2.2.g
   H2O [extracellular] + ATP [cytosol] + Cu2+ [extracellular] <-> ADP [cytosol] + Phosphate [cytosol] + Cu2+ [cytosol] + H+ [cytosol]

846. Alanine-Sodium Symporter
   L-Alanine [extracellular] + Na+ [extracellular] <-> L-Alanine [cytosol] + Na+ [cytosol]

847. Trans-Rxnbwi-115637.Ce.Maizeexp.L-Alpha-Alanine_L-Alpha-Alanine
   L-Alanine [extracellular] + H+ [extracellular] <-> L-Alanine [cytosol] + H+ [cytosol]

848. L-alanine transport in via proton symport (periplasm)
   L-Alanine [extracellular] + H+ [extracellular] <-> L-Alanine [cytosol] + H+ [cytosol]

849. L-alanine transport in via sodium symport (periplasm)
   L-Alanine [extracellular] + Na+ [extracellular] <-> L-Alanine [cytosol] + Na+ [cytosol]

850. Neutral Amino Acid Transporter (Ala-L), Glyoxysomal
   L-Alanine [extracellular] + Na+ [extracellular] <-> L-Alanine [cytosol] + Na+ [cytosol]

851. Amino Acid Transporter (Ala-L), Glyoxysomal
   L-Alanine [extracellular] + H+ [extracellular] <-> L-Alanine [cytosol] + H+ [cytosol]

852. ALAt4
   L-Alanine [extracellular] + Na+ [extracellular] <-> L-Alanine [cytosol] + Na+ [cytosol]

853. ALAt2
   L-Alanine [extracellular] + H+ [extracellular] <-> L-Alanine [cytosol] + H+ [cytosol]

854. alanine:proton antiport
   L-Alanine [extracellular] + H+ [extracellular] <-> L-Alanine [cytosol] + H+ [cytosol]

855. Cotransport of L-alanine and H+
   2 L-Alanine [extracellular] + 2 H+ [extracellular] <-> 2 L-Alanine [cytosol] + 2 H+ [cytosol]

856. Trans-Rxnbwi-115362.Ce.Maizeexp.Gly_Gly
   Glycine [extracellular] <-> Glycine [cytosol]

857. Trans-Rxnbwi-115637.Ce.Maizeexp.Gly_Gly, EC 2.A.3.1.-
   Glycine [extracellular] + H+ [extracellular] <-> Glycine [cytosol] + H+ [cytosol]

858. glycine transport in via proton symport (periplasm), EC 2.A.3.1.-
   Glycine [extracellular] + H+ [extracellular] <-> Glycine [cytosol] + H+ [cytosol]

859. glycine transport in via sodium symport (periplasm)
   Glycine [extracellular] + Na+ [extracellular] <-> Glycine [cytosol] + Na+ [cytosol]

860. Glycine transport via diffusion (extracellular to periplasm)
   Glycine [extracellular] <-> Glycine [cytosol]

861. glycine mitochondrial transport via proton symport, EC 2.A.3.1.-
   Glycine [extracellular] + H+ [extracellular] <-> Glycine [cytosol] + H+ [cytosol]

862. glycine reversible transport via sodium symport
   Glycine [extracellular] + Na+ [extracellular] <-> Glycine [cytosol] + Na+ [cytosol]

863. transport of glycine [extraorganism-cytosol](secondary symport)
   Glycine [extracellular] + H+ [extracellular] <-> Glycine [cytosol] + H+ [cytosol]

864. Transport of glycine, mitochondrial
   Glycine [extracellular] <-> Glycine [cytosol]

865. EX_gly_e
   Glycine [extracellular] <-> Glycine [cytosol]

866. Neutral amino acid transporter (gly)
   Glycine [extracellular] + Na+ [extracellular] <-> Glycine [cytosol] + Na+ [cytosol]

867. Amino acid transporter (gly), EC 2.A.3.1.-
   Glycine [extracellular] + H+ [extracellular] <-> Glycine [cytosol] + H+ [cytosol]

868. Amino Acid Transporter (Gly), Glyoxysomal, EC 2.A.3.1.-
   Glycine [extracellular] + H+ [extracellular] <-> Glycine [cytosol] + H+ [cytosol]

869. Neutral amino acid transporter (gly)
   Glycine [extracellular] + Na+ [extracellular] <-> Glycine [cytosol] + Na+ [cytosol]

870. Cotransport of L-glycine and H+
   2 Glycine [extracellular] + 2 H+ [extracellular] <-> 2 Glycine [cytosol] + 2 H+ [cytosol]

871. Nonpolar-Amino-Acid-Transporting Atpase, EC 3.6.3.22
   H2O [extracellular] + ATP [cytosol] + L-Methionine [extracellular] -> ADP [cytosol] + Phosphate [cytosol] + L-Methionine [cytosol] + H+ [cytosol]

872. L-methionine transport out via proton antiport
   L-Methionine [extracellular] + H+ [extracellular] <-> L-Methionine [cytosol] + H+ [cytosol]

873. L-methionine transport via diffusion (extracellular to periplasm)
   L-Methionine [extracellular] <-> L-Methionine [cytosol]

874. Trans-Rxnbwi-115637.Ce.Maizeexp.Met_Met
   L-Methionine [extracellular] + H+ [extracellular] <-> L-Methionine [cytosol] + H+ [cytosol]

875. methionine mitochondrial transport via proton symport
   L-Methionine [extracellular] + H+ [extracellular] <-> L-Methionine [cytosol] + H+ [cytosol]

876. Trans-Rxnbwi-115362.Ce.Maizeexp.Met_Met
   L-Methionine [extracellular] <-> L-Methionine [cytosol]

877. EX_met_L_e
   L-Methionine [extracellular] <-> L-Methionine [cytosol]

878. Cotransport of L-methionine and H+
   2 L-Methionine [extracellular] + 2 H+ [extracellular] <-> 2 L-Methionine [cytosol] + 2 H+ [cytosol]

879. Trans-Rxnbwi-115362.Ce.Maizeexp.Asn_Asn
   L-Asparagine [extracellular] <-> L-Asparagine [cytosol]

880. Trans-Rxnbwi-115637.Ce.Maizeexp.Asn_Asn
   H+ [extracellular] + L-Asparagine [extracellular] <-> H+ [cytosol] + L-Asparagine [cytosol]

881. L-asparagine reversible transport via proton symport (periplasm)
   H+ [extracellular] + L-Asparagine [extracellular] <-> H+ [cytosol] + L-Asparagine [cytosol]

882. L-asparagine transport via diffusion (extracellular to periplasm)
   L-Asparagine [extracellular] <-> L-Asparagine [cytosol]

883. asparagine mitochondrial transport via proton transport
   H+ [extracellular] + L-Asparagine [extracellular] <-> H+ [cytosol] + L-Asparagine [cytosol]

884. rxn11321
   H+ [extracellular] + Asparagine [extracellular] <-> H+ [cytosol] + L-Asparagine [cytosol]

885. L-asparagine transport in via proton antiport (vacuolar)
   H+ [extracellular] + L-Asparagine [extracellular] <-> H+ [cytosol] + L-Asparagine [cytosol]

886. L-asparagine transport out via proton symport, vacuolar
   H+ [extracellular] + L-Asparagine [extracellular] <-> H+ [cytosol] + L-Asparagine [cytosol]

887. Asparagine uptake
   L-Asparagine [extracellular] <-> L-Asparagine [cytosol]

888. Asparagine uptake
   L-Asparagine [extracellular] <-> L-Asparagine [cytosol]

889. Asparagine/H+ Symporter, Glyoxysomal
   H+ [extracellular] + L-Asparagine [extracellular] <-> H+ [cytosol] + L-Asparagine [cytosol]

890. Asparagine/Na+ symporter
   L-Asparagine [extracellular] + Na+ [extracellular] <-> L-Asparagine [cytosol] + Na+ [cytosol]

891. tryptophan uptake
   L-Tryptophan [extracellular] <-> L-Tryptophan [cytosol]

892. Trans-Rxnbwi-115637.Ce.Maizeexp.Trp_Trp, EC 2.A.3.1.-
   L-Tryptophan [extracellular] + H+ [extracellular] <-> L-Tryptophan [cytosol] + H+ [cytosol]

893. L-tryptophan reversible transport via proton symport (periplasm), EC 2.A.3.1.-
   L-Tryptophan [extracellular] + H+ [extracellular] <-> L-Tryptophan [cytosol] + H+ [cytosol]

894. L-tryptophan transport via diffusion (extracellular to periplasm)
   L-Tryptophan [extracellular] <-> L-Tryptophan [cytosol]

895. tryptophan mitochondrial transport via proton symport, EC 2.A.3.1.-
   L-Tryptophan [extracellular] + H+ [extracellular] <-> L-Tryptophan [cytosol] + H+ [cytosol]

896. transport of l-tryptophan [extraorganism-cytosol](secondary symport)
   L-Tryptophan [extracellular] + H+ [extracellular] <-> L-Tryptophan [cytosol] + H+ [cytosol]

897. EX_trp_L_e
   L-Tryptophan [extracellular] <-> L-Tryptophan [cytosol]

898. EX_trp_L_e
   L-Tryptophan [extracellular] <-> L-Tryptophan [cytosol]

899. L-tryptophan reversible transport via proton symport, EC 2.A.3.1.-
   L-Tryptophan [extracellular] + H+ [extracellular] <-> L-Tryptophan [cytosol] + H+ [cytosol]

900. Biotin ABC transporter
   H2O [extracellular] + ATP [cytosol] + BIOT [extracellular] -> ADP [cytosol] + Phosphate [cytosol] + H+ [cytosol] + BIOT [cytosol]

901. Biotin uptake
   H+ [extracellular] + BIOT [extracellular] <-> H+ [cytosol] + BIOT [cytosol]

902. TRANS-RXN0-240.cp
   BIOT [extracellular] <-> BIOT [cytosol]

903. Biotin Transport (Plasma Membrane)
   BIOT [extracellular] <-> BIOT [cytosol]

904. Biotin Transport (Plastidial Membrane)
   BIOT [extracellular] <-> BIOT [cytosol]

905. TRANS-RXN0-240.cp
   BIOT [extracellular] <-> BIOT [cytosol]

906. Riboflavin permease
   Riboflavin [extracellular] <-> Riboflavin [cytosol]

907. Riboflavin Transport In Via Proton Symport
   H+ [extracellular] + Riboflavin [extracellular] <-> H+ [cytosol] + Riboflavin [cytosol]

908. Riboflavin reversible mitochondrial transport
   Riboflavin [extracellular] <-> Riboflavin [cytosol]

909. Riboflavin permease
   Riboflavin [extracellular] <-> Riboflavin [cytosol]

910. Trans-Rxnbwi-2.Cd
   Riboflavin [extracellular] <-> Riboflavin [cytosol]

911. Riboflavin Transport
   Riboflavin [extracellular] <-> Riboflavin [cytosol]

912. D-Glucose Transport Via Pep:Pyr Pts
   D-Glucose [extracellular] + Phosphoenolpyruvate [cytosol] -> Pyruvate [cytosol] + D-glucose-6-phosphate [cytosol]

913. Atp Phosphohydrolase (Polar-Amino-Acid-Importing), EC 3.6.3.21
   H2O [extracellular] + ATP [cytosol] + L-Cysteine [extracellular] -> ADP [cytosol] + Phosphate [cytosol] + H+ [cytosol] + L-Cysteine [cytosol]

914. L-cysteine transport via diffusion (extracellular to periplasm)
   L-Cysteine [extracellular] <-> L-Cysteine [cytosol]

915. L-cysteine export via facilitated transport
   L-Cysteine [extracellular] <-> L-Cysteine [cytosol]

916. Trans-Rxnbwi-115637.Ce.Maizeexp.Cys_Cys
   H+ [extracellular] + L-Cysteine [extracellular] <-> H+ [cytosol] + L-Cysteine [cytosol]

917. EX_cys_L_e
   L-Cysteine [extracellular] <-> L-Cysteine [cytosol]

918. rxn11324
   H+ [extracellular] + Cysteine [extracellular] <-> H+ [cytosol] + L-Cysteine [cytosol]

919. EX_cys_L_e
   L-Cysteine [extracellular] <-> L-Cysteine [cytosol]

920. EX_cys_L_e
   L-Cysteine [extracellular] <-> L-Cysteine [cytosol]

921. Cotransport of L-cysteine and H+
   2 H+ [extracellular] + 2 L-Cysteine [extracellular] <-> 2 H+ [cytosol] + 2 L-Cysteine [cytosol]

922. Folate Transport Via Proton Simport
   H+ [extracellular] + Folate [extracellular] <-> H+ [cytosol] + Folate [cytosol]

923. Folate Transport (Plasma Membrane)
   Folate [extracellular] <-> Folate [cytosol]

924. Folate Transport (Plastidial Membrane)
   Folate [extracellular] <-> Folate [cytosol]

925. folate transport
   Folate [extracellular] <-> Folate [cytosol]

926. Trans-Rxnbwi-115637.Ce.Maizeexp.Tyr_Tyr, EC 2.A.3.1.-
   H+ [extracellular] + L-Tyrosine [extracellular] <-> H+ [cytosol] + L-Tyrosine [cytosol]

927. L-tyrosine reversible transport via proton symport (periplasm), EC 2.A.3.1.-
   H+ [extracellular] + L-Tyrosine [extracellular] <-> H+ [cytosol] + L-Tyrosine [cytosol]

928. L-tyrosine transport via diffusion (extracellular to periplasm)
   L-Tyrosine [extracellular] <-> L-Tyrosine [cytosol]

929. tyrosine mitochondrial transport via proton symport, EC 2.A.3.1.-
   H+ [extracellular] + L-Tyrosine [extracellular] <-> H+ [cytosol] + L-Tyrosine [cytosol]

930. tyrosine peroxisomal transport via proton symport, EC 2.A.3.1.-
   H+ [extracellular] + L-Tyrosine [extracellular] <-> H+ [cytosol] + L-Tyrosine [cytosol]

931. EX_tyr_L_e
   L-Tyrosine [extracellular] <-> L-Tyrosine [cytosol]

932. transport of l-tyrosine [extraorganism-cytosol](secondary symport)
   H+ [extracellular] + L-Tyrosine [extracellular] <-> H+ [cytosol] + L-Tyrosine [cytosol]

933. L-tyrosine transport in via proton antiport (vacuolar)
   H+ [extracellular] + L-Tyrosine [extracellular] <-> H+ [cytosol] + L-Tyrosine [cytosol]

934. L-tyrosine transport out via proton symport, vacuolar, EC 2.A.3.1.-
   H+ [extracellular] + L-Tyrosine [extracellular] <-> H+ [cytosol] + L-Tyrosine [cytosol]

935. EX_tyr_L_e
   L-Tyrosine [extracellular] <-> L-Tyrosine [cytosol]

936. EX_tyr_L_e
   L-Tyrosine [extracellular] <-> L-Tyrosine [cytosol]

937. General amino acid permease AGP1, EC 2.A.3.1.-
   H+ [extracellular] + L-Tyrosine [extracellular] <-> H+ [cytosol] + L-Tyrosine [cytosol]

938. Trans-Rxnbwi-115637.Ce.Maizeexp.Phe_Phe, EC 2.A.3.1.-
   L-Phenylalanine [extracellular] + H+ [extracellular] <-> L-Phenylalanine [cytosol] + H+ [cytosol]

939. L-phenylalanine reversible transport via proton symport (periplasm), EC 2.A.3.1.-
   L-Phenylalanine [extracellular] + H+ [extracellular] <-> L-Phenylalanine [cytosol] + H+ [cytosol]

940. L-phenylalanine transport via diffusion (extracellular to periplasm)
   L-Phenylalanine [extracellular] <-> L-Phenylalanine [cytosol]

941. Phenylalanine mitochondrial transport via proton symport, EC 2.A.3.1.-
   L-Phenylalanine [extracellular] + H+ [extracellular] <-> L-Phenylalanine [cytosol] + H+ [cytosol]

942. EX_phe_L_e
   L-Phenylalanine [extracellular] <-> L-Phenylalanine [cytosol]

943. rxn11337
   H+ [extracellular] + Phenylalanine [extracellular] <-> L-Phenylalanine [cytosol] + H+ [cytosol]

944. transport of l-phenylalanine [extraorganism-cytosol](secondary symport)
   L-Phenylalanine [extracellular] + H+ [extracellular] <-> L-Phenylalanine [cytosol] + H+ [cytosol]

945. EX_phe_L_e
   L-Phenylalanine [extracellular] <-> L-Phenylalanine [cytosol]

946. EX_phe_L_e
   L-Phenylalanine [extracellular] <-> L-Phenylalanine [cytosol]

947. EX_phe_L_e
   L-Phenylalanine [extracellular] <-> L-Phenylalanine [cytosol]

948. EX_phe_L_e
   L-Phenylalanine [extracellular] <-> L-Phenylalanine [cytosol]

949. EX_phe_L_e
   L-Phenylalanine [extracellular] <-> L-Phenylalanine [cytosol]

950. Cotransport of L-phenylalanine and H+
   2 L-Phenylalanine [extracellular] + 2 H+ [extracellular] <-> 2 L-Phenylalanine [cytosol] + 2 H+ [cytosol]

951. Trans-Rxnbwi-115637.Ce.Maizeexp.Ser_Ser, EC 2.A.42.-.-
   L-Serine [extracellular] + H+ [extracellular] <-> L-Serine [cytosol] + H+ [cytosol]

952. L-serine reversible transport via proton symport (periplasm), EC 2.A.42.-.-
   L-Serine [extracellular] + H+ [extracellular] <-> L-Serine [cytosol] + H+ [cytosol]

953. L-serine via sodium symport (periplasm)
   L-Serine [extracellular] + Na+ [extracellular] <-> L-Serine [cytosol] + Na+ [cytosol]

954. L-serine transport via diffusion (extracellular to periplasm)
   L-Serine [extracellular] <-> L-Serine [cytosol]

955. serine mitochondrial transport via proton symport, EC 2.A.42.-.-
   L-Serine [extracellular] + H+ [extracellular] <-> L-Serine [cytosol] + H+ [cytosol]

956. L-serine via sodium symport
   L-Serine [extracellular] + Na+ [extracellular] <-> L-Serine [cytosol] + Na+ [cytosol]

957. Trans-Rxnbwi-115362.Ce.Maizeexp.Ser_Ser
   L-Serine [extracellular] <-> L-Serine [cytosol]

958. Transport of L-serine, mitochondrial
   L-Serine [extracellular] <-> L-Serine [cytosol]

959. EX_ser_L_e
   L-Serine [extracellular] <-> L-Serine [cytosol]

960. EX_ser_L_e
   L-Serine [extracellular] <-> L-Serine [cytosol]

961. L-serine via sodium symport
   L-Serine [extracellular] + Na+ [extracellular] <-> L-Serine [cytosol] + Na+ [cytosol]

962. Amino acid transporter (ser-L), EC 2.A.42.-.-
   L-Serine [extracellular] + H+ [extracellular] <-> L-Serine [cytosol] + H+ [cytosol]

963. L-serine via sodium symport
   L-Serine [extracellular] + Na+ [extracellular] <-> L-Serine [cytosol] + Na+ [cytosol]

964. Cotransport of L-serine and H+
   2 L-Serine [extracellular] + 2 H+ [extracellular] <-> 2 L-Serine [cytosol] + 2 H+ [cytosol]

965. Pantothenate Reversible Transport Via Proton Symport
   H+ [extracellular] + PAN [extracellular] <-> H+ [cytosol] + PAN [cytosol]

966. Pantothenate sodium symporter (periplasm)
   PAN [extracellular] + Na+ [extracellular] <-> PAN [cytosol] + Na+ [cytosol]

967. Pantothenate transport via diffusion (extracellular to periplasm)
   PAN [extracellular] <-> PAN [cytosol]

968. Pantothenate sodium symporter
   PAN [extracellular] + Na+ [extracellular] <-> PAN [cytosol] + Na+ [cytosol]

969. Pantothenate transport via diffusion
   PAN [extracellular] <-> PAN [cytosol]

970. Pantothenate Transporter (Plasma Membrane)
   PAN [extracellular] <-> PAN [cytosol]

971. Nicotinate Transport (Plasma Membrane)
   Niacin [extracellular] <-> Niacin [cytosol]

972. Nicotinic acid transport via diffusion (extracellular to periplasm)
   Niacin [extracellular] <-> Niacin [cytosol]

973. Nicotinic acid uptake (periplasm)
   Niacin [extracellular] <-> Niacin [cytosol]

974. Nicotinic acid transport via proton symport (periplasm)
   H+ [extracellular] + Niacin [extracellular] <-> H+ [cytosol] + Niacin [cytosol]

975. Inorganic Phosphate Transporter, EC 2.A.20.-.-
   Phosphate [extracellular] + H+ [extracellular] <-> Phosphate [cytosol] + H+ [cytosol]

976. Phosphate Transport In/Out Via Three Na+ Symporter, EC 2.A.58.-.-
   Phosphate [extracellular] + 3 Na+ [extracellular] <-> Phosphate [cytosol] + 3 Na+ [cytosol]

977. Trans-Rxnbwi-115572.Ce.Maizeexp.Inosine_Inosine
   H+ [extracellular] + Inosine [extracellular] <-> H+ [cytosol] + Inosine [cytosol]

978. inosine transport in via proton symport (periplasm)
   H+ [extracellular] + Inosine [extracellular] <-> H+ [cytosol] + Inosine [cytosol]

979. inosine transport via diffusion (extracellular to periplasm)
   Inosine [extracellular] <-> Inosine [cytosol]

980. transport of inosine [extraorganism-cytosol](secondary symport)
   H+ [extracellular] + Inosine [extracellular] <-> H+ [cytosol] + Inosine [cytosol]

981. Transport Of Inosine
   H+ [extracellular] + Inosine [extracellular] <-> H+ [cytosol] + Inosine [cytosol]

982. Trans-Rxnavi-26458.Ce.Brachyexp.Inosine_Inosine
   Inosine [extracellular] <-> Inosine [cytosol]

983. Transport Of Deoxyadenosine, Extracellular
   H+ [extracellular] + Deoxyadenosine [extracellular] <-> H+ [cytosol] + Deoxyadenosine [cytosol]

984. deoxyadenosine transport in via proton symport (periplasm)
   H+ [extracellular] + Deoxyadenosine [extracellular] <-> H+ [cytosol] + Deoxyadenosine [cytosol]

985. deoxyadenosine transport via diffusion (extracellular to periplasm)
   Deoxyadenosine [extracellular] <-> Deoxyadenosine [cytosol]

986. Trans-Rxnavi-26458.Ce.Brachyexp.Deoxyadenosine_Deoxyadenosine
   Deoxyadenosine [extracellular] <-> Deoxyadenosine [cytosol]

987. transport of deoxyadenosine [extraorganism-cytosol](secondary symport)
   H+ [extracellular] + Deoxyadenosine [extracellular] <-> H+ [cytosol] + Deoxyadenosine [cytosol]

988. ADNt2r
   H+ [extracellular] + Adenosine [extracellular] <-> H+ [cytosol] + Adenosine [cytosol]

989. adenosine transport in via proton symport (periplasm)
   H+ [extracellular] + Adenosine [extracellular] <-> H+ [cytosol] + Adenosine [cytosol]

990. adenosine transport via diffusion (extracellular to periplasm)
   Adenosine [extracellular] <-> Adenosine [cytosol]

991. Trans-Rxnavi-26458.Ce.Brachyexp.Adenosine_Adenosine
   Adenosine [extracellular] <-> Adenosine [cytosol]

992. transport of adenosine [extraorganism-cytosol](secondary symport)
   H+ [extracellular] + Adenosine [extracellular] <-> H+ [cytosol] + Adenosine [cytosol]

993. EX_adn_e
   Adenosine [extracellular] <-> Adenosine [cytosol]

994. EX_adn_e
   Adenosine [extracellular] <-> Adenosine [cytosol]

995. Trans-Rxnbwi-115401.Ce.Maizeexp.Oh_Oh
   H2O [extracellular] <-> H2O [cytosol]

996. Ammonia transport via diffusion
   NH3 [extracellular] <-> NH3 [cytosol]

997. Co2 Transporter Via Diffusion
   CO2 [extracellular] <-> CO2 [cytosol]

998. Trans-Rxnavi-26568.Ce
   O2 [extracellular] <-> O2 [cytosol]

999. Glycolate Transport Via Proton Symport, Reversible
   H+ [extracellular] + Glycolate [extracellular] <-> H+ [cytosol] + Glycolate [cytosol]

1000. glycolate transport via proton symport, reversible (periplasm)
   H+ [extracellular] + Glycolate [extracellular] <-> H+ [cytosol] + Glycolate [cytosol]

1001. glycolate transport via sodium symport (periplasm)
   Glycolate [extracellular] + Na+ [extracellular] <-> Glycolate [cytosol] + Na+ [cytosol]

1002. glycolate transport via diffusion (extracellular to periplasm)
   Glycolate [extracellular] <-> Glycolate [cytosol]

1003. transport of glycolate [extraorganism-cytosol](secondary symport)
   H+ [extracellular] + Glycolate [extracellular] <-> H+ [cytosol] + Glycolate [cytosol]

1004. transport of glycolate [cytosol-extraorganism](passive)
   Glycolate [extracellular] <-> Glycolate [cytosol]

1005. RXN0-5111.cp
   Glycolate [extracellular] <-> Glycolate [cytosol]

1006. RXN0-5111.cp
   Glycolate [extracellular] <-> Glycolate [cytosol]

1007. RXN0-5111.cp
   Glycolate [extracellular] <-> Glycolate [cytosol]

1008. RXN0-5111.cp
   Glycolate [extracellular] <-> Glycolate [cytosol]

1009. Trans-Rxnbwi-115572.Ce.Maizeexp.Gmp_Gmp
   H+ [extracellular] + GMP [extracellular] <-> H+ [cytosol] + GMP [cytosol]

1010. GMP transport via diffusion (extracellular to periplasm)
   GMP [extracellular] <-> GMP [cytosol]

1011. GDP-mannose antiport
   GDP-mannose [extracellular] + GMP [extracellular] <-> GDP-mannose [cytosol] + GMP [cytosol]

1012. Trans-Rxnbwi-115630.Ce.Maizeexp.Gdp-Mannose_Gdp-Mannose
   GDP-mannose [extracellular] <-> GDP-mannose [cytosol]

1013. TRANS-RXNBWI-115630
   GDP-mannose [extracellular] <-> GDP-mannose [cytosol]

1014. Trans-Rxnbwi-115630.Cg.Maizeexp.Gdp-Mannose_Gdp-Mannose
   GDP-mannose [extracellular] <-> GDP-mannose [cytosol]

1015. Trans-Rxnavi-26378.Ce.Brachyexp.Gmp_Gmp
   GMP [extracellular] <-> GMP [cytosol]

1016. GMP transport
   GMP [extracellular] <-> GMP [cytosol]

1017. Gmp Transport, Nucleus
   GMP [extracellular] <-> GMP [cytosol]

1018. 2-(hydroxymethyl)phenol transport in/out via proton symport
   H+ [extracellular] + Saligenin [extracellular] <-> H+ [cytosol] + Saligenin [cytosol]

1019. rxn40826_c
   Saligenin [extracellular] <-> Saligenin [cytosol]

1020. 2-Phosphoglycolate transport in/out via proton symport
   H+ [extracellular] + 2-Phosphoglycolate [extracellular] <-> H+ [cytosol] + 2-Phosphoglycolate [cytosol]

1021. 2-Phosphoglycolate transport in/out via proton symport
   H+ [extracellular] + 2-Phosphoglycolate [extracellular] <-> H+ [cytosol] + 2-Phosphoglycolate [cytosol]

1022. 2-Phosphoglycolate transport in/out via proton symport
   H+ [extracellular] + 2-Phosphoglycolate [extracellular] <-> H+ [cytosol] + 2-Phosphoglycolate [cytosol]

1023. Intracellular 2 Phosphoglycolate Transport Between Cytosol And Plastid
   2-Phosphoglycolate [extracellular] <-> 2-Phosphoglycolate [cytosol]

1024. 2-Phosphoglycolate transport via passive diffusion
   2-Phosphoglycolate [extracellular] <-> 2-Phosphoglycolate [cytosol]

1025. 2-Phosphoglycolate Transport Via Passive Diffusion, Glyoxysomal
   2-Phosphoglycolate [extracellular] <-> 2-Phosphoglycolate [cytosol]

1026. D-Glycerate 2-phosphate transport in/out via proton symport
   H+ [extracellular] + 2-Phospho-D-glycerate [extracellular] <-> H+ [cytosol] + 2-Phospho-D-glycerate [cytosol]

1027. D-Glycerate 2-phosphate transport in/out via proton symport
   H+ [extracellular] + 2-Phospho-D-glycerate [extracellular] <-> H+ [cytosol] + 2-Phospho-D-glycerate [cytosol]

1028. D-Glycerate 2-phosphate transport in/out via proton symport
   H+ [extracellular] + 2-Phospho-D-glycerate [extracellular] <-> H+ [cytosol] + 2-Phospho-D-glycerate [cytosol]

1029. 2-phosphoglycerate transport via phosphate antiport
   Phosphate [extracellular] + 2-Phospho-D-glycerate [extracellular] <-> Phosphate [cytosol] + 2-Phospho-D-glycerate [cytosol]

1030. PPT2; triose phosphate/phosphate translocator, putative
   2-Phospho-D-glycerate [extracellular] <-> 2-Phospho-D-glycerate [cytosol]

1031. PPT2; triose phosphate/phosphate translocator, putative
   2-Phospho-D-glycerate [extracellular] <-> 2-Phospho-D-glycerate [cytosol]

1032. PPT2; triose phosphate/phosphate translocator, putative
   2-Phospho-D-glycerate [extracellular] <-> 2-Phospho-D-glycerate [cytosol]

1033. 3-aminobutyrate transport in via proton symport
   H+ [extracellular] + 3-aminobutanoic acid [extracellular] <-> H+ [cytosol] + 3-aminobutanoic acid [cytosol]

1034. 3'-AMP transport in/out via proton symport
   H+ [extracellular] + 3'-AMP [extracellular] <-> H+ [cytosol] + 3'-AMP [cytosol]

1035. 3AMP transport via diffusion (extracellular to periplasm)
   3'-AMP [extracellular] <-> 3'-AMP [cytosol]

1036. 3'-CMP transport in via proton symport
   H+ [extracellular] + 3'-CMP [extracellular] <-> H+ [cytosol] + 3'-CMP [cytosol]

1037. 3CMP transport via diffusion (extracellular to periplasm)
   3'-CMP [extracellular] <-> 3'-CMP [cytosol]

1038. Guanosine 3'-phsophate transport in/out via proton symport
   H+ [extracellular] + Gp [extracellular] <-> H+ [cytosol] + Gp [cytosol]

1039. 3GMP transport via diffusion (extracellular to periplasm)
   Gp [extracellular] <-> Gp [cytosol]

1040. 3-Phospho-D-glycerate transport in/out via proton symport
   H+ [extracellular] + 3-Phosphoglycerate [extracellular] <-> H+ [cytosol] + 3-Phosphoglycerate [cytosol]

1041. 3-Phospho-D-glycerate transport in/out via proton symport
   H+ [extracellular] + 3-Phosphoglycerate [extracellular] <-> H+ [cytosol] + 3-Phosphoglycerate [cytosol]

1042. 3-Phospho-D-glycerate transport in/out via proton symport
   H+ [extracellular] + 3-Phosphoglycerate [extracellular] <-> H+ [cytosol] + 3-Phosphoglycerate [cytosol]

1043. 3-phosphoglycerate transport via phosphate antiport
   Phosphate [extracellular] + 3-Phosphoglycerate [extracellular] <-> Phosphate [cytosol] + 3-Phosphoglycerate [cytosol]

1044. Tpt; Ape2 (Acclimation Of Photosynthesis To Environment)
   3-Phosphoglycerate [extracellular] <-> 3-Phosphoglycerate [cytosol]

1045. 3-Phospho-D-glycerate transport
   3-Phosphoglycerate [extracellular] <-> 3-Phosphoglycerate [cytosol]

1046. 3-Phospho-D-glycerate transport
   3-Phosphoglycerate [extracellular] <-> 3-Phosphoglycerate [cytosol]

1047. 3-phosphoglycerate transport via phosphate antiport
   Phosphate [extracellular] + 3-Phosphoglycerate [extracellular] <-> Phosphate [cytosol] + 3-Phosphoglycerate [cytosol]

1048. 3-Phospho-D-Glycerate Transport, Glycosome To Cytosol
   3-Phosphoglycerate [extracellular] <-> 3-Phosphoglycerate [cytosol]

1049. 3'-UMP transport in via proton symport
   H+ [extracellular] + 3'-UMP [extracellular] <-> H+ [cytosol] + 3'-UMP [cytosol]

1050. 3UMP transport via diffusion (extracellular to periplasm)
   3'-UMP [extracellular] <-> 3'-UMP [cytosol]

1051. 5-Methylthio-D-ribose transport in/out via proton symport
   H+ [extracellular] + 5-Methylthio-D-ribose [extracellular] <-> H+ [cytosol] + 5-Methylthio-D-ribose [cytosol]

1052. TRANS-RXN0-461.cp
   5-Methylthio-D-ribose [extracellular] <-> 5-Methylthio-D-ribose [cytosol]

1053. 6-Phospho-D-gluconate transport in/out via proton symport
   H+ [extracellular] + 6-Phospho-D-gluconate [extracellular] <-> H+ [cytosol] + 6-Phospho-D-gluconate [cytosol]

1054. 6-Phospho-D-gluconate transport in/out via proton symport
   H+ [extracellular] + 6-Phospho-D-gluconate [extracellular] <-> H+ [cytosol] + 6-Phospho-D-gluconate [cytosol]

1055. 6-Phospho-D-gluconate transport in/out via proton symport
   H+ [extracellular] + 6-Phospho-D-gluconate [extracellular] <-> H+ [cytosol] + 6-Phospho-D-gluconate [cytosol]

1056. -
   6-Phospho-D-gluconate [extracellular] <-> 6-Phospho-D-gluconate [cytosol]

1057. -
   6-Phospho-D-gluconate [extracellular] <-> 6-Phospho-D-gluconate [cytosol]

1058. -
   6-Phospho-D-gluconate [extracellular] <-> 6-Phospho-D-gluconate [cytosol]

1059. Rxn0-1683.Ce.Maizeexp.L-Arabitol_L-Arabitol
   L-Lyxitol [extracellular] <-> L-Lyxitol [cytosol]

1060. Trans-Rxnavi-26524.Ce.Brachyexp.L-Arabitol_L-Arabitol
   H+ [extracellular] + L-Lyxitol [extracellular] <-> H+ [cytosol] + L-Lyxitol [cytosol]

1061. Trans-Rxnbwi-115506.Cd.Maizeexp.L-Arabitol_L-Arabitol
   L-Lyxitol [extracellular] <-> L-Lyxitol [cytosol]

1062. acetoacetate transport via proton symport
   H+ [extracellular] + Acetoacetate [extracellular] <-> H+ [cytosol] + Acetoacetate [cytosol]

1063. acetoacetate transport via proton symport  (periplasm)
   H+ [extracellular] + Acetoacetate [extracellular] <-> H+ [cytosol] + Acetoacetate [cytosol]

1064. acetoacetate transport via diffusion (extracellular to periplasm)
   Acetoacetate [extracellular] <-> Acetoacetate [cytosol]

1065. EX_acac_e
   Acetoacetate [extracellular] <-> Acetoacetate [cytosol]

1066. Transport of acetoacetate, mitochondrial
   Acetoacetate [extracellular] <-> Acetoacetate [cytosol]

1067. Trans-Rxn0-281.Cp
   Acetoacetate [extracellular] <-> Acetoacetate [cytosol]

1068. Acetoacetate transport via diffusion
   Acetoacetate [extracellular] <-> Acetoacetate [cytosol]

1069. Acetoacetate Transport Via Diffusion, Glyoxysome
   Acetoacetate [extracellular] <-> Acetoacetate [cytosol]

1070. N-acetyl-D-mannosamine proton symport
   H+ [extracellular] + N-Acetyl-D-mannosamine [extracellular] <-> H+ [cytosol] + N-Acetyl-D-mannosamine [cytosol]

1071. N-acetyl-D-mannosamine transport via diffusion (extracellular to periplasm)
   N-Acetyl-D-mannosamine [extracellular] <-> N-Acetyl-D-mannosamine [cytosol]

1072. N-acetylneuraminate proton symport
   H+ [extracellular] + Neu5Ac [extracellular] <-> H+ [cytosol] + Neu5Ac [cytosol]

1073. N-acetylneuraminate proton symport (periplasm)
   H+ [extracellular] + Neu5Ac [extracellular] <-> H+ [cytosol] + Neu5Ac [cytosol]

1074. N-acetylneuraminate transport via diffusion (extracellular to periplasm)
   Neu5Ac [extracellular] <-> Neu5Ac [cytosol]

1075. N-acetylneuraminate transport via diffusion
   Neu5Ac [extracellular] <-> Neu5Ac [cytosol]

1076. Transport Of N-Acetylneuraminate
   H+ [extracellular] + Neu5Ac [extracellular] <-> H+ [cytosol] + Neu5Ac [cytosol]

1077. Trans-Rxnavi-26524.Ce.Brachyexp.N-Acetylneuraminate_N-Acetylneuraminate
   H+ [extracellular] + Neu5Ac [extracellular] <-> H+ [cytosol] + Neu5Ac [cytosol]

1078. Acetate Reversible Transport Via Proton Symport, EC 2.A.1.13.-
   Acetate [extracellular] + H+ [extracellular] <-> Acetate [cytosol] + H+ [cytosol]

1079. acetate reversible transport via proton symport (periplasm), EC 2.A.1.13.-
   Acetate [extracellular] + H+ [extracellular] <-> Acetate [cytosol] + H+ [cytosol]

1080. Na+/Acetate symport (periplasm)
   Acetate [extracellular] + Na+ [extracellular] <-> Acetate [cytosol] + Na+ [cytosol]

1081. Acetate transport via diffusion (extracellular to periplasm)
   Acetate [extracellular] <-> Acetate [cytosol]

1082. acetate transport, mitochondrial
   Acetate [extracellular] <-> Acetate [cytosol]

1083. acetate transport, peroxisomal
   Acetate [extracellular] <-> Acetate [cytosol]

1084. Trans-Rxnavi-26408.Ce.Brachyexp.Acet_Acet
   Acetate [extracellular] <-> Acetate [cytosol]

1085. Acetate transport via diffusion
   Acetate [extracellular] <-> Acetate [cytosol]

1086. Acetate Transport In Via Protonsodium Symport
   Acetate [extracellular] + Na+ [extracellular] <-> Acetate [cytosol] + Na+ [cytosol]

1087. Acetate transport via diffusion
   Acetate [extracellular] <-> Acetate [cytosol]

1088. rxn46442_c, EC 7.2.4.d
   H+ [extracellular] + Malonate [extracellular] + Na+ [extracellular] <-> CO2 [cytosol] + Acetate [cytosol] + Na+ [cytosol]

1089. acetoin transport via ABC system
   H2O [extracellular] + ATP [cytosol] + ACTN [extracellular] -> ADP [cytosol] + Phosphate [cytosol] + H+ [cytosol] + ACTN [cytosol]

1090. (R)-acetoin transport via proton symport
   H+ [extracellular] + ACTN [extracellular] <-> H+ [cytosol] + ACTN [cytosol]

1091. rxn11319
   ACTN [extracellular] <-> ACTN [cytosol]

1092. acetoin efflux  via ABC system
   H2O [extracellular] + ATP [cytosol] + ACTN [extracellular] -> ADP [cytosol] + Phosphate [cytosol] + H+ [cytosol] + ACTN [cytosol]

1093. adenine transport in via proton symport
   H+ [extracellular] + Adenine [extracellular] <-> H+ [cytosol] + Adenine [cytosol]

1094. Transport Of Adenine
   H+ [extracellular] + Adenine [extracellular] <-> H+ [cytosol] + Adenine [cytosol]

1095. adenine transport via diffusion (extracellular to periplasm)
   Adenine [extracellular] <-> Adenine [cytosol]

1096. adenine reversible transport, mitochondria
   Adenine [extracellular] <-> Adenine [cytosol]

1097. Adenine Transport Via Diffusion
   Adenine [extracellular] <-> Adenine [cytosol]

1098. EX_ade_e
   Adenine [extracellular] <-> Adenine [cytosol]

1099. D-Alanine Transport Via Proton Symport, EC 2.A.3.1.-
   H+ [extracellular] + D-Alanine [extracellular] <-> H+ [cytosol] + D-Alanine [cytosol]

1100. D-alanine transport in via proton symport (periplasm), EC 2.A.3.1.-
   H+ [extracellular] + D-Alanine [extracellular] <-> H+ [cytosol] + D-Alanine [cytosol]

1101. D-Alanine transport via diffusion (extracellular to periplasm)
   D-Alanine [extracellular] <-> D-Alanine [cytosol]

1102. EX_ala_D_e
   D-Alanine [extracellular] <-> D-Alanine [cytosol]

1103. D-Alanine-Sodium symporter
   D-Alanine [extracellular] + Na+ [extracellular] <-> D-Alanine [cytosol] + Na+ [cytosol]

1104. D-alanine:proton antiport
   H+ [extracellular] + D-Alanine [extracellular] <-> H+ [cytosol] + D-Alanine [cytosol]

1105. beta-Alanine transport in via proton symport
   H+ [extracellular] + beta-Alanine [extracellular] <-> H+ [cytosol] + beta-Alanine [cytosol]

1106. beta-alanine transport in via proton symport (periplasm)
   H+ [extracellular] + beta-Alanine [extracellular] <-> H+ [cytosol] + beta-Alanine [cytosol]

1107. beta-alanine transport via diffusion (extracellular to periplasm)
   beta-Alanine [extracellular] <-> beta-Alanine [cytosol]

1108. beta-alanine transport
   beta-Alanine [extracellular] <-> beta-Alanine [cytosol]

1109. beta-alanine transport
   beta-Alanine [extracellular] <-> beta-Alanine [cytosol]

1110. Trans-Rxnbwi-115572.Ce.Maizeexp.Amp_Amp
   AMP [extracellular] + H+ [extracellular] <-> AMP [cytosol] + H+ [cytosol]

1111. antimonite  transporter via uniport, EC 2.A.59.-.-
   Antimonite [extracellular] <-> Antimonite [cytosol]

1112. Transport Of Arabinose (Low Affinity), Extracellular
   D-Arabinose [extracellular] <-> D-Arabinose [cytosol]

1113. D-Arabinose transport via proton symport
   H+ [extracellular] + D-Arabinose [extracellular] <-> H+ [cytosol] + D-Arabinose [cytosol]

1114. D-arabinose reversible transport
   D-Arabinose [extracellular] <-> D-Arabinose [cytosol]

1115. D-arabinose reversible transport
   D-Arabinose [extracellular] <-> D-Arabinose [cytosol]

1116. arbutin transport via PEP:Pyr PTS
   Phosphoenolpyruvate [cytosol] + Ursin [extracellular] -> Pyruvate [cytosol] + Arbutin-6P [cytosol]

1117. L-arginine phosphate transport in/out via proton symport
   H+ [extracellular] + Phosphoarginine [extracellular] <-> H+ [cytosol] + Phosphoarginine [cytosol]

1118. arsenobetaine transport in via ABC system
   H2O [extracellular] + ATP [cytosol] + ARSENOBETAINE [extracellular] <-> ADP [cytosol] + Phosphate [cytosol] + H+ [cytosol] + ARSENOBETAINE [cytosol]

1119. arsenobetaine transport in via proton symport
   H+ [extracellular] + ARSENOBETAINE [extracellular] <-> H+ [cytosol] + ARSENOBETAINE [cytosol]

1120. Arsenate transporter
   Arsenate [extracellular] <-> Arsenate [cytosol]

1121. TRANS-RXN-7.cp
   H2O [extracellular] + ATP [cytosol] + Arsenate [extracellular] <-> ADP [cytosol] + Phosphate [cytosol] + H+ [cytosol] + Arsenate [cytosol]

1122. Bile acid transport in via sodium symport, EC 2.A.28.-.-
   Na+ [extracellular] + Bile acid [extracellular] <-> Na+ [cytosol] + Bile acid [cytosol]

1123. Butanediol transport in/out via proton symport
   H+ [extracellular] + BDOH [extracellular] <-> H+ [cytosol] + BDOH [cytosol]

1124. (R,R)-Butanediol Transport
   BDOH [extracellular] <-> BDOH [cytosol]

1125. butanesulfonate transport via ABC system
   H2O [extracellular] + ATP [cytosol] + butanesulfonate [extracellular] -> ADP [cytosol] + Phosphate [cytosol] + H+ [cytosol] + butanesulfonate [cytosol]

1126. butanesulfonate transport via diffusion (extracellular to periplasm)
   butanesulfonate [extracellular] <-> butanesulfonate [cytosol]

1127. butanesulfonate transport via proton symport
   H+ [extracellular] + butanesulfonate [extracellular] <-> H+ [cytosol] + butanesulfonate [cytosol]

1128. Atp Phosphohydrolase (Vitamin B12-Importing), EC 3.6.3.33
   H2O [extracellular] + ATP [cytosol] + Vitamin B12r [extracellular] <-> ADP [cytosol] + Phosphate [cytosol] + H+ [cytosol] + Vitamin B12r [cytosol]

1129. Cadmium-Translocating P-Type Atpase, EC 3.6.3.3, 3.6.3.46, 3.A.3.-.-
   H2O [extracellular] + ATP [cytosol] + Cd2+ [extracellular] <-> ADP [cytosol] + Phosphate [cytosol] + H+ [cytosol] + Cd2+ [cytosol]

1130. cadminum transport out via antiport
   H+ [extracellular] + K+ [extracellular] + Cd2+ [extracellular] <-> H+ [cytosol] + K+ [cytosol] + Cd2+ [cytosol]

1131. Cadmium (Cd+2) ABC transporter (periplasm), EC 3.6.3.3, 3.6.3.46, 3.A.3.-.-
   H2O [extracellular] + ATP [cytosol] + Cd2+ [extracellular] <-> ADP [cytosol] + Phosphate [cytosol] + H+ [cytosol] + Cd2+ [cytosol]

Subsystem: Transport